One subsystem of AGORA2 Escherichia coli KTE48, a genome-scale metabolic model of Escherichia coli KTE48, version 2.01: 8 reactions and 11 genes.

reaction | equation | compartment | EC | gene rule | PMID
2-Dehydro-3-deoxy-L-arabinonate hydro-lyase | 2-Dehydro-3-deoxy-L-pentonate → 2,5-Dioxopentanoate + H2O | cytosol | 4.2.1.43 | WP_000048190.1 or A1S5_RS08515 | -
L-ascorbate 6-phosphate lactonase | L-ascorbate-6-phosphate + H2O → 3-keto-L-gulonate-6-phosphate + H+ | cytosol | 3.1.1.- | A1S5_RS20085 | -
galactarate dehydratase | D-Galactarate → 5-Dehydro-4-deoxy-D-glucarate + H2O | cytosol | 4.2.1.42 | A1S5_RS03260 or (A1S5_RS22325 or WP_001226604.1) | -
5-dehydro-4-deoxyglucarate aldolase | 5-Dehydro-4-deoxy-D-glucarate → 2-Hydroxy-3-oxopropanoate + Pyruvate | cytosol | 4.1.2.20 | A1S5_RS03270 | -
2-dehydro-3-deoxyglucarate aldolase (EC 4.1.2.20) | 2-Hydroxy-3-oxopropanoate + Pyruvate ⇌ 2-Dehydro-3-deoxy-D-glucarate | cytosol | 4.1.2.20 | A1S5_RS03270 | -
glucarate dehydratase | D-glucarate(2-) → 5-Dehydro-4-deoxy-D-glucarate + H2O | cytosol | 4.2.1.40 | WP_000098237.1 or WP_000211758.1 or A1S5_RS05175 | -
D-glucarate hydro-lyase | D-glucarate(2-) → 2-Dehydro-3-deoxy-D-glucarate + H2O | cytosol | 4.2.1.40 | WP_000098237.1 or WP_000211758.1 or A1S5_RS05175 | -
L-Gulono-1,4-lactone lactonohydrolase | L-gulono-1,4-lactone + H2O ⇌ L-gulonate + H+ | cytosol | - | WP_000635545.1 | -

Subsystem: Ascorbate and aldarate metabolism